# Cardiolipin Biosynthesis CL(20:5(5Z,8Z,11Z,14Z,17Z)/20:4(5Z,8Z,11Z,14Z)/20:2(11Z,14Z)/20:4(5Z,8Z,11Z,14Z)) (SMP0250757)

Organism: Homo sapiens
Category: Metabolite Pathway / Metabolic

## Description
Cardiolipin (CL) is an important component of the inner mitochondrial membrane where it constitutes about 20% of the total lipid composition. It is essential for the optimal function of numerous enzymes that are involved in mitochondrial energy metabolism (Wikipedia). Cardiolipin biosynthesis occurs mainly in the mitochondria, but there also exists an alternative synthesis route for CDP-diacylglycerol that takes place in the endoplasmic reticulum. This second route may supplement this pathway. All membrane-localized enzymes are coloured dark green in the image. First, dihydroxyacetone phosphate (or glycerone phosphate) from glycolysis is used by the cytosolic enzyme glycerol-3-phosphate dehydrogenase [NAD(+)] to synthesize sn-glycerol 3-phosphate. Second, the mitochondrial outer membrane enzyme glycerol-3-phosphate acyltransferase esterifies an acyl-group to the sn-1 position of sn-glycerol 3-phosphate to form 1-acyl-sn-glycerol 3-phosphate (lysophosphatidic acid or LPA). Third, the enzyme 1-acyl-sn-glycerol-3-phosphate acyltransferase converts LPA into phosphatidic acid (PA or 1,2-diacyl-sn-glycerol 3-phosphate) by esterifying an acyl-group to the sn-2 position of the glycerol backbone. PA is then transferred to the inner mitochondrial membrane to continue cardiolipin synthesis. Fourth, magnesium-dependent phosphatidate cytidylyltransferase catalyzes the conversion of PA into CDP-diacylglycerol. Fifth, CDP-diacylglycerol--glycerol-3-phosphate 3-phosphatidyltransferase synthesizes phosphatidylglycerophosphate (PGP). Sixth, phosphatidylglycerophosphatase and protein-tyrosine phosphatase dephosphorylates PGP to form phosphatidylglycerol (PG). Last, cardiolipin synthase catalyzes the synthesis of cardiolipin by transferring a phosphatidyl group from a second CDP-diacylglycerol to PG. It requires a divalent metal cation cofactor.

## Reactions among these elements
1. Dihydroxyacetone phosphate + NADH => Glycerol 3-phosphate + NAD; catalyst: Glycerol-3-phosphate dehydrogenase [NAD(+)], cytoplasmic (GPD1)
2. Eicosapentaenoyl-CoA + Glycerol 3-phosphate => Coenzyme A + LysoPA(20:5(5Z,8Z,11Z,14Z,17Z)/0:0); catalyst: Glycerol-3-phosphate acyltransferase (GPAM)

## Proteins
Glycerol-3-phosphate dehydrogenase [NAD(+)], cytoplasmic (GPD1, P21695); 1-Acyl-sn-glycerol-3-phosphate acyltransferase epsilon (AGPAT5, Q9NUQ2); Phosphatidate cytidylyltransferase 2 (CDS2, O95674); CDP-diacylglycerol--glycerol-3-phosphate 3-phosphatidyltransferase, mitochondrial (PGS1, Q32NB8); Phosphatidylglycerophosphatase and protein-tyrosine phosphatase 1 (PTPMT1, Q8WUK0); Cardiolipin synthase (CRLS1, Q9UJA2); Glycerol-3-phosphate acyltransferase

## Genes in the diagram
GPAM

## Metabolites
Arachidonyl-CoA; Coenzyme A; Cytidine monophosphate; Cytidine triphosphate; Dihydroxyacetone phosphate; Eicosapentaenoyl-CoA; Glycerol 3-phosphate; Hydrogen Ion; LysoPA(20:5(5Z,8Z,11Z,14Z,17Z)/0:0); NAD; NADH; PA(20:5(5Z,8Z,11Z,14Z,17Z)/20:4(5Z,8Z,11Z,14Z)); PG(16:0/16:0); Phosphate; Pyrophosphate; Water

## References
PMID 16678169, PMID 21173190, PMID 22409430, PMID 16460752, PMID 24549054, PMID 7772607, PMID 14702039, PMID 17974005